Tyrosine metabolism in Yersinia enterocolitica subsp palearctica Y11
Subsystem of AGORA2 Yersinia enterocolitica subsp palearctica Y11, a genome-scale metabolic model of Yersinia enterocolitica subsp palearctica Y11, version 2.01. It holds 11 reactions and 27 genes.

reaction | equation | compartment | EC | gene rule | PMID
34DHOXPEGOX: 3, 4-Dihydroxyphenylethyleneglycol:NAD+ Oxidoreductase | 3,4-Dihydroxymandelaldehyde + H+ + NADH ⇌ 3,4-Dihydroxyphenylethyleneglycol + NAD+ | cytosol | 1.1.1.1 | adhE or Y11_RS15375 | -
L_AROND: Arogenate dehydrogenase (NAD+) | L-Arogenate + NAD+ ⇌ CO2 + NADH + L-tyrosine | cytosol | 1.3.1.43 | 930944.6.2184_10_23.peg | -
2IMZS: 2-iminoacetate synthase | S-Adenosyl-L-methionine + NADPH + L-tyrosine ⇌ 5-Deoxyadenosine + H+ + Iminoglycine + L-methionine + NADP+ + p-Cresol | cytosol | - | 930944.6.3480.peg | -
TYRTA: Tyrosine Transaminase | 2-Oxoglutarate + L-tyrosine ⇌ 3-(4-hydroxyphenyl)pyruvate + L-glutamate | cytosol | 2.6.1.1, 2.6.1.5, 2.6.1.57, 2.6.1.9 | 930944.6.1218_21.peg or 930944.6.1538_21.peg or 930944.6.1644_20.peg or 930944.6.172_21.peg or 930944.6.2233_20.peg or 930944.6.2360_21.peg or 930944.6.2739_16.peg or 930944.6.3023_21.peg or 930944.6.3549_21.peg or 930944.6.4139_21.peg or 930944.6.442_21.peg | -
34HPPORdc: 4-Hydroxyphenylpyruvate:oxygen oxidoreductase (decarboxylating) | 2 3-(4-hydroxyphenyl)pyruvate + O2 → 2 4-hydroxyphenylacetate + 2 CO2 | cytosol | - | poxB | -
MPTI: 3-Maleylpyruvate cis-trans-isomerase | Maleylpyruvate ⇌ 3-Fumarylpyruvate | cytosol | - | slyD or ppiD | -
PPND: prephenate dehydrogenase | NAD+ + Prephenate → 3-(4-hydroxyphenyl)pyruvate + CO2 + NADH | cytosol | 1.3.1.12 | 930944.6.2184_10_23.peg | -
PPND2: PrephenateNADP+ oxidoreductase(decarboxylating) | NADP+ + Prephenate → 3-(4-hydroxyphenyl)pyruvate + CO2 + NADPH | cytosol | 1.3.1.13 | tyrA or priC | -
PTPT: ATP:[protein]-L-tyrosine O-phosphotransferase (receptor-type) | ATP + H+ + Protein tyrosine ⇌ Protein Tyrosine Phosphate + ADP | cytosol | - | dpiB or Y11_RS16885 or Y11_RS09420 or WP_005157351.1 or lsrD | -
RE2124C: Catechol O-Methyltransferase | S-Adenosyl-L-methionine + Tyramine → N-methyltyraminium + S-Adenosyl-L-homocysteine + H+ | cytosol | 2.1.1.6 | Y11_RS07520 | -
r0559: Aldehyde Oxidase Tyrosine Metabolism | 2,5-dihydroxybenzoate + Hydrogen peroxide + H+ ⇌ Gentisate aldehyde + H2O + O2 | cytosol | 1.2.3.1 | Y11_RS12255 | -

Genes: 930944.6.3480.peg, adhE, Y11_RS15375, poxB, 930944.6.2184_10_23.peg, slyD, ppiD, tyrA, priC, dpiB, Y11_RS16885, Y11_RS09420, WP_005157351.1, lsrD, Y11_RS07520, 930944.6.1218_21.peg, 930944.6.1538_21.peg, 930944.6.1644_20.peg, 930944.6.172_21.peg, 930944.6.2233_20.peg, 930944.6.2360_21.peg, 930944.6.2739_16.peg, 930944.6.3023_21.peg, 930944.6.3549_21.peg, 930944.6.4139_21.peg, 930944.6.442_21.peg, Y11_RS12255